Path2Models BMID000000141848: Biosynthesis of unsaturated fatty acids
Organism: Jannaschia sp. (strain CCS1)
14 reactions and 17 genes.
The model assigns no subsystems; reactions are grouped by the KEGG pathway of their KEGG reaction, so a group may be only a fragment of its pathway. Arrows are two-way because the pipeline did not curate directions.

1. R07765 (MNXR1839_i), EC 1.3.1.93
   H(+) + NADH(2-) + (2E)-Octadecenoyl-[acp] ⇌ Octadecanoyl-[acyl-carrier protein] + NAD(+)  (intracellular)
   Genes: Jann_1657 or Jann_2476

2. Acyl-[acyl-carrier-protein],hydrogen-donor:oxygen oxidoreductase (MNXR59480_i), EC 1.14.19.2
   Oleoyl-[acyl-carrier protein] + 2 H2O + an oxidized electron acceptor ⇌ Octadecanoyl-[acyl-carrier protein] + AH2 + dioxygen  (intracellular)
   Genes: Jann_0711

3. steroyl-CoA,hydrogen-donor:oxygen oxidoreductase (MNXR14994_i), EC 1.14.19.1
   2 H(+) + 2 ferrocytochrome b5 + stearoyl-CoA(4-) + dioxygen ⇌ 2 ferricytochrome b5 + 2 H2O + oleoyl-CoA(4-)  (intracellular)
   Genes: Jann_0711 or MetaCyc_GI1R_717_MONOMER or MetaCyc_GI1R_1467_MONOMER or MetaCyc_GI1R_3029_MONOMER or MetaCyc_GI1R_4000_MONOMER

4. Oleoyl-CoA hydrolase (MNXR1991_i), EC 3.1.2.-, 3.1.2.2, 3.1.2.20
   H2O + oleoyl-CoA(4-) ⇌ H(+) + CoA + oleate  (intracellular)
   Genes: Jann_3685

5. R07764 (MNXR148_i), EC 4.2.1.134
   H2O + (2E)-Octadecenoyl-[acp] ⇌ 3-Hydroxyoctadecanoyl-[acp]  (intracellular)
   Genes: Jann_2451

6. R07763 (MNXR192_i), EC 1.1.1.100
   H(+) + 3-Oxostearoyl-[acp] + NADPH ⇌ 3-Hydroxyoctadecanoyl-[acp] + NADP(+)  (intracellular)
   Genes: Jann_0774 or Jann_1207 or Jann_1626

7. R07759 (MNXR60504_i), EC 1.1.1.-, 1.1.1.211, 1.1.1.330
   H(+) + 3-oxooctadecanoyl-CoA(4-) + NADPH ⇌ 3-hydroxyoctadecanoyl-CoA(4-) + NADP(+)  (intracellular)
   Genes: Jann_0774 or Jann_1207 or Jann_1626

8. R07760 (MNXR55317_i), EC 4.2.1.-, 4.2.1.134, 4.2.1.17, 4.2.1.74
   H2O + trans-2-octadecenoyl-CoA(4-) ⇌ 3-hydroxyoctadecanoyl-CoA(4-)  (intracellular)

9. R07761 (MNXR60505_i), EC 1.3.1.-, 1.3.1.38
   H(+) + NADPH + trans-2-octadecenoyl-CoA(4-) ⇌ stearoyl-CoA(4-) + NADP(+)  (intracellular)

10. Stearoyl-CoA hydrolase (MNXR1990_i), EC 3.1.2.2, 3.1.2.20
   H2O + stearoyl-CoA(4-) ⇌ H(+) + CoA + stearate  (intracellular)
   Genes: Jann_3685

11. R07762 (MNXR36453_i), EC 2.3.1.179, 2.3.1.199, 2.3.1.41
   CO(2) + 3-Oxostearoyl-[acp] + holo-[acyl-carrier protein] ⇌ carboxyacetyl-[acyl-carrier protein] + palmitoyl-[acyl-carrier protein]  (intracellular)
   Genes: Jann_1629 or Jann_1656

12. R07951 (MNXR44311_i), EC 4.2.1.-
   H2O + (2E,6Z,9Z,12Z,15Z,18Z)-Tetracosahexa-2,6,9,12,15,18-enoyl-CoA ⇌ (6Z,9Z,12Z,15Z,18Z)-3-Hydroxytetracosapenta-6,9,12,15,18-enoyl-CoA  (intracellular)
   Genes: Jann_2977

13. Palmitoyl-CoA hydrolase (MNXR1988_i), EC 3.1.2.2, 3.1.2.22
   H2O + palmitoyl-CoA ⇌ H(+) + palmitate + CoA  (intracellular)
   Genes: Jann_1004 or Jann_3685 or Jann_4012

14. R07935 (MNXR44302_i), EC 4.2.1.-, 4.2.1.74
   H2O + (2E,6Z,9Z,12Z,15Z,18Z,21Z)-Tetracosahepta-2,6,9,12,15,18,21-enoyl- CoA ⇌ (6Z,9Z,12Z,15Z,18Z,21Z)-3-Hydroxytetracosahexa-6,9,12,15,18,21- enoyl-CoA  (intracellular)
   Genes: Jann_2977

Genes: Jann_1657, Jann_2476, Jann_2451, Jann_1629, Jann_1656, Jann_0774, Jann_1207, Jann_1626, Jann_2977, Jann_1004, Jann_3685, Jann_4012, Jann_0711, MetaCyc_GI1R_717_MONOMER, MetaCyc_GI1R_1467_MONOMER, MetaCyc_GI1R_3029_MONOMER, MetaCyc_GI1R_4000_MONOMER